Microbial metabolism in diverse environments - Acinetobacter oleivorans (part 1 of 2)
KEGG pathway acd01120
Organism: Acinetobacter oleivorans (Prokaryotes > Bacteria > other Gammaproteobacteria > Acinetobacter)
The steps and any description are KEGG's general ones. This genome's genes are matched to them by orthology.
Class: Pathway map

Benzoate degradation, benzoate => catechol / methylbenzoate => methylcatechol (module M00551, complete in this genome)
1. Benzoate <=> (1R,6S)-1,6-Dihydroxycyclohexa-2,4-diene-1-carboxylate. Benzoate + NADH + H+ + Oxygen <=> (1R,6S)-1,6-Dihydroxycyclohexa-2,4-diene-1-carboxylate + NAD+ (R05621, EC 1.14.12.10). Catalysed by benzoate/toluate 1,2-dioxygenase subunit alpha: AOLE_13335; benzoate/toluate 1,2-dioxygenase subunit beta: AOLE_13340; benzoate/toluate 1,2-dioxygenase reductase component: AOLE_13345.
2. (1R,6S)-1,6-Dihydroxycyclohexa-2,4-diene-1-carboxylate <=> Catechol. (1R,6S)-1,6-Dihydroxycyclohexa-2,4-diene-1-carboxylate + NAD+ <=> Catechol + NADH + CO2 + H+ (R00813, EC 1.3.1.25). Catalysed by dihydroxycyclohexadiene carboxylate dehydrogenase: benD (AOLE_13350).
3. New starting compound: Toluate <=> cis-1,2-Dihydroxy-4-methylcyclohexa-3,5-diene-1-carboxylate. Toluate + Oxygen + NADH + H+ <=> cis-1,2-Dihydroxy-4-methylcyclohexa-3,5-diene-1-carboxylate + NAD+ (R05290, EC 1.14.12.-). Catalysed by benzoate/toluate 1,2-dioxygenase subunit alpha: AOLE_13335; benzoate/toluate 1,2-dioxygenase subunit beta: AOLE_13340; benzoate/toluate 1,2-dioxygenase reductase component: AOLE_13345.
4. cis-1,2-Dihydroxy-4-methylcyclohexa-3,5-diene-1-carboxylate <=> 4-Methylcatechol. cis-1,2-Dihydroxy-4-methylcyclohexa-3,5-diene-1-carboxylate + NAD+ <=> 4-Methylcatechol + CO2 + NADH + H+ (R05292, EC 1.3.1.67). Catalysed by dihydroxycyclohexadiene carboxylate dehydrogenase: benD.
5. New starting compound: o-Toluate <=> 1,2-Dihydroxy-6-methylcyclohexa-3,5-dienecarboxylate. o-Toluate + Oxygen + NADH + H+ <=> 1,2-Dihydroxy-6-methylcyclohexa-3,5-dienecarboxylate + NAD+ (R05428, EC 1.14.12.-). Catalysed by benzoate/toluate 1,2-dioxygenase subunit alpha: AOLE_13335; benzoate/toluate 1,2-dioxygenase subunit beta: AOLE_13340; benzoate/toluate 1,2-dioxygenase reductase component: AOLE_13345.
6. 1,2-Dihydroxy-6-methylcyclohexa-3,5-dienecarboxylate <=> 2,3-Dihydroxytoluene. 1,2-Dihydroxy-6-methylcyclohexa-3,5-dienecarboxylate + NAD+ <=> 2,3-Dihydroxytoluene + NADH + CO2 + H+ (R05314, EC 1.3.1.68). Catalysed by dihydroxycyclohexadiene carboxylate dehydrogenase: benD.
7. New starting compound: m-Methylbenzoate <=> 1,6-Dihydroxy-5-methylcyclohexa-2,4-dienecarboxylate. m-Methylbenzoate + NADH + Oxygen + H+ <=> 1,6-Dihydroxy-5-methylcyclohexa-2,4-dienecarboxylate + NAD+ (R05665, EC 1.14.12.-). Catalysed by benzoate/toluate 1,2-dioxygenase subunit alpha: AOLE_13335; benzoate/toluate 1,2-dioxygenase subunit beta: AOLE_13340; benzoate/toluate 1,2-dioxygenase reductase component: AOLE_13345.
8. 1,6-Dihydroxy-5-methylcyclohexa-2,4-dienecarboxylate <=> 2,3-Dihydroxytoluene. 1,6-Dihydroxy-5-methylcyclohexa-2,4-dienecarboxylate + NAD+ <=> 2,3-Dihydroxytoluene + CO2 + NADH + H+ (R05309, EC 1.3.1.-). Catalysed by dihydroxycyclohexadiene carboxylate dehydrogenase: benD.

Methylcitrate cycle (module M00982, complete in this genome)
1. Oxaloacetate + Propanoyl-CoA <=> 2-Methylcitrate. 2-Methylcitrate + CoA <=> Propanoyl-CoA + Oxaloacetate + H2O (R00931, EC 2.3.3.5). Catalysed by 2-methylcitrate synthase: AOLE_19000.
2. 2-Methylcitrate <=> 2-Methyl-trans-aconitate. 2-Methylcitrate <=> 2-Methyl-trans-aconitate + H2O (R11263, EC 4.2.1.117). Catalysed by 2-methylcitrate dehydratase (2-methyl-trans-aconitate forming): AOLE_18995.
3. 2-Methyl-trans-aconitate <=> (Z)-But-2-ene-1,2,3-tricarboxylate (R11264, EC 5.3.3.-). Catalysed by 2-methylaconitate isomerase: AOLE_03400.
4. (Z)-But-2-ene-1,2,3-tricarboxylate <=> (2S,3R)-3-Hydroxybutane-1,2,3-tricarboxylate. (2S,3R)-3-Hydroxybutane-1,2,3-tricarboxylate <=> (Z)-But-2-ene-1,2,3-tricarboxylate + H2O (R04425, EC 4.2.1.99). Catalysed by aconitate hydratase 2 / 2-methylisocitrate dehydratase: AOLE_06510.
5. (2S,3R)-3-Hydroxybutane-1,2,3-tricarboxylate <=> Succinate. (2S,3R)-3-Hydroxybutane-1,2,3-tricarboxylate <=> Pyruvate + Succinate (R00409, EC 4.1.3.30). Catalysed by isocitrate/methylisocitrate lyase: AOLE_14300; methylisocitrate lyase: prpB (AOLE_19005).
6. Succinate <=> Fumarate. Quinone + Succinate <=> Hydroquinone + Fumarate (R02164, EC 1.3.5.1). Catalysed by succinate dehydrogenase flavoprotein subunit: sdhA (AOLE_03695); succinate dehydrogenase iron-sulfur subunit: sdhB (AOLE_03700); succinate dehydrogenase cytochrome b subunit: AOLE_03685; succinate dehydrogenase membrane anchor subunit: AOLE_03690.
7. Fumarate <=> (S)-Malate. (S)-Malate <=> Fumarate + H2O (R01082, EC 4.2.1.2). Catalysed by fumarate hydratase, class I: AOLE_17010; fumarate hydratase, class II: fumC (AOLE_07235).
8. (S)-Malate <=> Oxaloacetate. (S)-Malate + NAD+ <=> Oxaloacetate + NADH + H+ (R00342, EC 1.1.1.37). Catalysed by malate dehydrogenase: AOLE_02365. Alternatively: (S)-Malate + Quinone <=> Oxaloacetate + Hydroquinone (R00361, EC 1.1.5.4). Catalysed by malate dehydrogenase (quinone): AOLE_14730.

Pentose phosphate pathway, non-oxidative phase, fructose-6P => ribose-5P (module M00007, complete in this genome)
1. D-Fructose 6-phosphate + D-Glyceraldehyde 3-phosphate <=> D-Erythrose 4-phosphate + D-Xylulose 5-phosphate (R01067, EC 2.2.1.1). Catalysed by transketolase: AOLE_11045, AOLE_14490, AOLE_14495.
2. D-Erythrose 4-phosphate + D-Fructose 6-phosphate <=> Sedoheptulose 7-phosphate + D-Glyceraldehyde 3-phosphate. Sedoheptulose 7-phosphate + D-Glyceraldehyde 3-phosphate <=> D-Erythrose 4-phosphate + D-Fructose 6-phosphate (R08575, EC 2.2.1.2). Catalysed by transaldolase: AOLE_06900.
3. Sedoheptulose 7-phosphate + D-Glyceraldehyde 3-phosphate <=> D-Ribose 5-phosphate + D-Xylulose 5-phosphate (R01641, EC 2.2.1.1). Catalysed by transketolase: AOLE_11045, AOLE_14490, AOLE_14495.
4. D-Xylulose 5-phosphate <=> D-Ribulose 5-phosphate. D-Ribulose 5-phosphate <=> D-Xylulose 5-phosphate (R01529, EC 5.1.3.1). Catalysed by ribulose-phosphate 3-epimerase: AOLE_16230.
5. D-Ribulose 5-phosphate <=> D-Ribose 5-phosphate. D-Ribose 5-phosphate <=> D-Ribulose 5-phosphate (R01056, EC 5.3.1.6). Catalysed by ribose 5-phosphate isomerase A: AOLE_08250.

Catechol ortho-cleavage, catechol => 3-oxoadipate (module M00568, complete in this genome)
1. Catechol <=> cis,cis-Muconate. Catechol + Oxygen <=> cis,cis-Muconate (R00817, EC 1.13.11.1). Catalysed by catechol 1,2-dioxygenase: AOLE_08615.
2. cis,cis-Muconate <=> (S)-5-Oxo-2,5-dihydrofuran-2-acetate (R06989, EC 5.5.1.1). Catalysed by muconate cycloisomerase: AOLE_08625.
3. (S)-5-Oxo-2,5-dihydrofuran-2-acetate <=> 2-Oxo-2,3-dihydrofuran-5-acetate (R06990, EC 5.3.3.4). Catalysed by muconolactone D-isomerase: AOLE_08620.
4. 2-Oxo-2,3-dihydrofuran-5-acetate <=> 3-Oxoadipate. 2-Oxo-2,3-dihydrofuran-5-acetate + H2O <=> 3-Oxoadipate (R02991, EC 3.1.1.24). Catalysed by 3-oxoadipate enol-lactonase: AOLE_08410, AOLE_08595.

Benzene degradation, benzene => catechol (module M00548, complete in this genome)
1. Benzene <=> Phenol. Benzene + Oxygen + NADH + H+ <=> Phenol + NAD+ + H2O (R10042, EC 1.14.13.244). Catalysed by phenol/toluene 2-monooxygenase (NADH) P3/A3: AOLE_13310; phenol/toluene 2-monooxygenase (NADH) P1/A1: AOLE_13300; phenol/toluene 2-monooxygenase (NADH) P2/A2: AOLE_13305; phenol/toluene 2-monooxygenase (NADH) P4/A4: AOLE_13315; phenol/toluene 2-monooxygenase (NADH) P5/A5: AOLE_13320; phenol/toluene 2-monooxygenase (NADH) P0/A0: AOLE_13295.
2. Phenol <=> Catechol. Phenol + Oxygen + NADH + H+ <=> Catechol + NAD+ + H2O (R10043, EC 1.14.13.244). Catalysed by phenol/toluene 2-monooxygenase (NADH) P3/A3: AOLE_13310; phenol/toluene 2-monooxygenase (NADH) P1/A1: AOLE_13300; phenol/toluene 2-monooxygenase (NADH) P2/A2: AOLE_13305; phenol/toluene 2-monooxygenase (NADH) P4/A4: AOLE_13315; phenol/toluene 2-monooxygenase (NADH) P5/A5: AOLE_13320; phenol/toluene 2-monooxygenase (NADH) P0/A0: AOLE_13295.

Anthranilate degradation, anthranilate => catechol (module M00637, complete in this genome)
1. Anthranilate <=> Catechol. Anthranilate + Oxygen + NADH + H+ <=> Catechol + Ammonia + CO2 + NAD+ (R00823, EC 1.14.12.1). Catalysed by anthranilate 1,2-dioxygenase (deaminating, decarboxylating) large subunit: AOLE_09970; anthranilate 1,2-dioxygenase (deaminating, decarboxylating) small subunit: AOLE_09975; anthranilate 1,2-dioxygenase reductase component: antC (AOLE_09980). Alternatively: Anthranilate + Oxygen + NADPH + H+ <=> Catechol + Ammonia + CO2 + NADP+ (R00825, EC 1.14.12.1). Catalysed by anthranilate 1,2-dioxygenase (deaminating, decarboxylating) large subunit: AOLE_09970; anthranilate 1,2-dioxygenase (deaminating, decarboxylating) small subunit: AOLE_09975; anthranilate 1,2-dioxygenase reductase component: antC.

Phosphate acetyltransferase-acetate kinase pathway, acetyl-CoA => acetate (module M00579, complete in this genome)
1. Acetyl-CoA <=> Acetyl phosphate. Acetyl-CoA + Orthophosphate <=> CoA + Acetyl phosphate (R00230, EC 2.3.1.8). Catalysed by phosphate acetyltransferase: AOLE_17005.
2. Acetyl phosphate <=> Acetate. ATP + Acetate <=> ADP + Acetyl phosphate (R00315, EC 2.7.2.1). Catalysed by acetate kinase: AOLE_17000.

Reductive pentose phosphate cycle (Calvin cycle) (module M00165, partly present)
1. CO2 + D-Ribulose 1,5-bisphosphate <=> 3-Phospho-D-glycerate. Reaction R00024. No gene is listed for this step.
2. 3-Phospho-D-glycerate <=> 3-Phospho-D-glyceroyl phosphate. ATP + 3-Phospho-D-glycerate <=> ADP + 3-Phospho-D-glyceroyl phosphate (R01512, EC 2.7.2.3). Catalysed by phosphoglycerate kinase: pgk (AOLE_10925).
3. 3-Phospho-D-glyceroyl phosphate <=> D-Glyceraldehyde 3-phosphate. D-Glyceraldehyde 3-phosphate + Orthophosphate + NAD+ <=> 3-Phospho-D-glyceroyl phosphate + NADH + H+ (R01061, EC 1.2.1.12). Catalysed by glyceraldehyde 3-phosphate dehydrogenase (phosphorylating): AOLE_04650, AOLE_13555.
4. D-Glyceraldehyde 3-phosphate <=> Glycerone phosphate (R01015, EC 5.3.1.1). Catalysed by triosephosphate isomerase (TIM): tpiA (AOLE_17775).
5. D-Glyceraldehyde 3-phosphate + Glycerone phosphate <=> D-Fructose 1,6-bisphosphate. D-Fructose 1,6-bisphosphate <=> Glycerone phosphate + D-Glyceraldehyde 3-phosphate (R01068, EC 4.1.2.13). Catalysed by fructose-bisphosphate aldolase, class II: AOLE_10915.
6. D-Fructose 1,6-bisphosphate <=> D-Fructose 6-phosphate. D-Fructose 1,6-bisphosphate + H2O <=> D-Fructose 6-phosphate + Orthophosphate (R00762, EC 3.1.3.11). Catalysed by fructose-1,6-bisphosphatase I: AOLE_04340.
7. D-Fructose 6-phosphate + D-Glyceraldehyde 3-phosphate <=> D-Erythrose 4-phosphate + D-Xylulose 5-phosphate. Reaction R01067 (AOLE_11045, AOLE_14490, AOLE_14495), as in step 1 of module M00007.
8. D-Erythrose 4-phosphate + Glycerone phosphate <=> Sedoheptulose 1,7-bisphosphate. Sedoheptulose 1,7-bisphosphate <=> Glycerone phosphate + D-Erythrose 4-phosphate (R01829, EC 4.1.2.13). Catalysed by fructose-bisphosphate aldolase, class II: AOLE_10915.
9. From the product of step 7: D-Erythrose 4-phosphate + D-Fructose 6-phosphate <=> Sedoheptulose 7-phosphate + D-Glyceraldehyde 3-phosphate. Reaction R08575 (AOLE_06900), as in step 2 of module M00007.
10. From the product of step 8: Sedoheptulose 1,7-bisphosphate <=> Sedoheptulose 7-phosphate. Reaction R01845. No gene is listed for this step.
11. Sedoheptulose 7-phosphate + D-Glyceraldehyde 3-phosphate <=> D-Ribose 5-phosphate + D-Xylulose 5-phosphate. Reaction R01641 (AOLE_11045, AOLE_14490, AOLE_14495), as in step 3 of module M00007.
12. D-Ribose 5-phosphate <=> D-Ribulose 5-phosphate. Reaction R01056 (AOLE_08250), as in step 5 of module M00007.
13. From the product of step 11: D-Xylulose 5-phosphate <=> D-Ribulose 5-phosphate. Reaction R01529 (AOLE_16230), as in step 4 of module M00007.
14. D-Ribulose 5-phosphate <=> D-Ribulose 1,5-bisphosphate. Reaction R01523. No gene is listed for this step.

Reductive citrate cycle (Arnon-Buchanan cycle) (module M00173, partly present)
1. Acetyl-CoA <=> Pyruvate. Reaction R01196 or R10866. No gene is listed for this step.
2. Pyruvate <=> Phosphoenolpyruvate. ATP + Pyruvate + H2O <=> AMP + Phosphoenolpyruvate + Orthophosphate (R00199, EC 2.7.9.2). Catalysed by pyruvate, water dikinase: AOLE_06335.
3. Phosphoenolpyruvate <=> Oxaloacetate. Orthophosphate + Oxaloacetate <=> H2O + Phosphoenolpyruvate + CO2 (R00345, EC 4.1.1.31). Catalysed by phosphoenolpyruvate carboxylase: AOLE_00130.
4. Oxaloacetate <=> (S)-Malate. Reaction R00342 (AOLE_02365), as in step 8 of module M00982.
5. (S)-Malate <=> Fumarate. Reaction R01082 (AOLE_17010, fumC), as in step 7 of module M00982.
6. Fumarate <=> Succinate. Reaction R02164 (sdhA, sdhB, AOLE_03685, AOLE_03690), as in step 6 of module M00982.
7. Succinate <=> Succinyl-CoA. ATP + Succinate + CoA <=> ADP + Orthophosphate + Succinyl-CoA (R00405, EC 6.2.1.5). Catalysed by succinyl-CoA synthetase alpha subunit: AOLE_03735; succinyl-CoA synthetase beta subunit: sucC (AOLE_03730).
8. Succinyl-CoA <=> 2-Oxoglutarate. Reaction R01197. No gene is listed for this step.
9. 2-Oxoglutarate <=> Isocitrate. Isocitrate + NADP+ <=> 2-Oxoglutarate + CO2 + NADPH + H+ (R00267, EC 1.1.1.42). Catalysed by isocitrate dehydrogenase: AOLE_04755, AOLE_04765.
10. Isocitrate <=> cis-Aconitate. Isocitrate <=> cis-Aconitate + H2O (R01900, EC 4.2.1.3). Catalysed by aconitate hydratase: AOLE_16670; aconitate hydratase 2 / 2-methylisocitrate dehydratase: AOLE_06510.
11. cis-Aconitate <=> Citrate. Citrate <=> cis-Aconitate + H2O (R01325, EC 4.2.1.3). Catalysed by aconitate hydratase: AOLE_16670; aconitate hydratase 2 / 2-methylisocitrate dehydratase: AOLE_06510.
12. Citrate <=> (3S)-Citryl-CoA. Reaction R01322. No gene is listed for this step.
13. (3S)-Citryl-CoA <=> Oxaloacetate + Acetyl-CoA. Reaction R00354. No gene is listed for this step.

Phenylacetate degradation, phenylaxetate => acetyl-CoA/succinyl-CoA (module M00878, partly present)
1. Phenylacetic acid <=> Phenylacetyl-CoA. ATP + Phenylacetic acid + CoA <=> AMP + Diphosphate + Phenylacetyl-CoA (R02539, EC 6.2.1.30). Catalysed by phenylacetate-CoA ligase: AOLE_12890.
2. Phenylacetyl-CoA <=> 2-(1,2-Epoxy-1,2-dihydrophenyl)acetyl-CoA. Phenylacetyl-CoA + Oxygen + NADPH + H+ <=> 2-(1,2-Epoxy-1,2-dihydrophenyl)acetyl-CoA + H2O + NADP+ (R09838, EC 1.14.13.149). Catalysed by ring-1,2-phenylacetyl-CoA epoxidase subunit PaaA: paaA (AOLE_12935); ring-1,2-phenylacetyl-CoA epoxidase subunit PaaB: paaB (AOLE_12930); ring-1,2-phenylacetyl-CoA epoxidase subunit PaaC: AOLE_12925; ring-1,2-phenylacetyl-CoA epoxidase subunit PaaD: AOLE_12920; ring-1,2-phenylacetyl-CoA epoxidase subunit PaaE: AOLE_12915.
3. 2-(1,2-Epoxy-1,2-dihydrophenyl)acetyl-CoA <=> 2-Oxepin-2(3H)-ylideneacetyl-CoA (R09837, EC 5.3.3.18). Catalysed by 2-(1,2-epoxy-1,2-dihydrophenyl)acetyl-CoA isomerase: AOLE_12905.
4. 2-Oxepin-2(3H)-ylideneacetyl-CoA <=> 3-Oxo-5,6-dehydrosuberyl-CoA semialdehyde. 2-Oxepin-2(3H)-ylideneacetyl-CoA + H2O <=> 3-Oxo-5,6-dehydrosuberyl-CoA semialdehyde (R09836, EC 3.3.2.12). Catalysed by oxepin-CoA hydrolase / 3-oxo-5,6-dehydrosuberyl-CoA semialdehyde dehydrogenase: AOLE_12940.
5. 3-Oxo-5,6-dehydrosuberyl-CoA semialdehyde <=> 3-Oxo-5,6-dehydrosuberyl-CoA. 3-Oxo-5,6-dehydrosuberyl-CoA semialdehyde + NADP+ + H2O <=> 3-Oxo-5,6-dehydrosuberyl-CoA + NADPH + H+ (R09820, EC 1.2.1.91). Catalysed by oxepin-CoA hydrolase / 3-oxo-5,6-dehydrosuberyl-CoA semialdehyde dehydrogenase: AOLE_12940.
6. 3-Oxo-5,6-dehydrosuberyl-CoA <=> 5-Carboxy-2-pentenoyl-CoA. 3-Oxo-5,6-dehydrosuberyl-CoA + CoA <=> 5-Carboxy-2-pentenoyl-CoA + Acetyl-CoA (R09839, EC 2.3.1.223). Catalysed by 2-(1,2-epoxy-1,2-dihydrophenyl)acetyl-CoA isomerase: AOLE_12905.
7. 5-Carboxy-2-pentenoyl-CoA <=> (3S)-3-Hydroxyadipyl-CoA. 5-Carboxy-2-pentenoyl-CoA + H2O <=> (3S)-3-Hydroxyadipyl-CoA (R06942, EC 4.2.1.17). Catalysed by enoyl-CoA hydratase: AOLE_11925, AOLE_12910, AOLE_18800; 3-hydroxyacyl-CoA dehydrogenase / enoyl-CoA hydratase / 3-hydroxybutyryl-CoA epimerase: AOLE_02960; 3-hydroxyacyl-CoA dehydrogenase / enoyl-CoA hydratase / 3-hydroxybutyryl-CoA epimerase / enoyl-CoA isomerase: fadB (AOLE_17905).
8. (3S)-3-Hydroxyadipyl-CoA <=> 3-Oxoadipyl-CoA. (3S)-3-Hydroxyadipyl-CoA + NAD+ <=> 3-Oxoadipyl-CoA + NADH + H+ (R06941, EC 1.1.1.157, 1.1.1.35). Catalysed by 3-hydroxybutyryl-CoA dehydrogenase: AOLE_11935, AOLE_12900; 3-hydroxyacyl-CoA dehydrogenase / enoyl-CoA hydratase / 3-hydroxybutyryl-CoA epimerase: AOLE_02960; 3-hydroxyacyl-CoA dehydrogenase / enoyl-CoA hydratase / 3-hydroxybutyryl-CoA epimerase / enoyl-CoA isomerase: fadB.
9. 3-Oxoadipyl-CoA <=> Succinyl-CoA. Succinyl-CoA + Acetyl-CoA <=> CoA + 3-Oxoadipyl-CoA (R00829, EC 2.3.1.16, 2.3.1.174). Catalysed by acetyl-CoA acyltransferase: fadA (AOLE_17910); 3-oxoadipyl-CoA thiolase: AOLE_08400, AOLE_08600, AOLE_12895.

Pentose phosphate pathway (Pentose phosphate cycle) (module M00004, partly present)
1. beta-D-Glucose 6-phosphate <=> D-Glucono-1,5-lactone 6-phosphate. Reaction R02736 or R10907. No gene is listed for this step.
2. D-Glucono-1,5-lactone 6-phosphate <=> 6-Phospho-D-gluconate. D-Glucono-1,5-lactone 6-phosphate + H2O <=> 6-Phospho-D-gluconate (R02035, EC 3.1.1.31). Catalysed by 6-phosphogluconolactonase: AOLE_06500.
3. 6-Phospho-D-gluconate <=> D-Ribulose 5-phosphate. Reaction R01528 or R10221. No gene is listed for this step.
4. D-Ribulose 5-phosphate <=> D-Xylulose 5-phosphate. Reaction R01529 (AOLE_16230), as in step 4 of module M00007.
5. From the product of step 3: D-Ribulose 5-phosphate <=> D-Ribose 5-phosphate. Reaction R01056 (AOLE_08250), as in step 5 of module M00007.
6. D-Ribose 5-phosphate + D-Xylulose 5-phosphate <=> Sedoheptulose 7-phosphate + D-Glyceraldehyde 3-phosphate. Reaction R01641 (AOLE_11045, AOLE_14490, AOLE_14495), as in step 3 of module M00007.
7. Sedoheptulose 7-phosphate + D-Glyceraldehyde 3-phosphate <=> D-Erythrose 4-phosphate + D-Fructose 6-phosphate. Reaction R08575 (AOLE_06900), as in step 2 of module M00007.
8. D-Erythrose 4-phosphate + D-Xylulose 5-phosphate <=> D-Fructose 6-phosphate + D-Glyceraldehyde 3-phosphate. Reaction R01067 (AOLE_11045, AOLE_14490, AOLE_14495), as in step 1 of module M00007.
9. D-Fructose 6-phosphate <=> alpha-D-Glucose 6-phosphate. alpha-D-Glucose 6-phosphate <=> D-Fructose 6-phosphate (R13199, EC 5.3.1.9). Catalysed by glucose-6-phosphate isomerase: pgi (AOLE_19060).
10. alpha-D-Glucose 6-phosphate <=> beta-D-Glucose 6-phosphate (R02739, EC 5.3.1.9). Catalysed by glucose-6-phosphate isomerase: pgi.

Ectoine biosynthesis, aspartate => ectoine (module M00033, partly present)
1. L-Aspartate <=> 4-Phospho-L-aspartate. ATP + L-Aspartate <=> ADP + 4-Phospho-L-aspartate (R00480, EC 2.7.2.4). Catalysed by aspartate kinase: AOLE_13565.
2. 4-Phospho-L-aspartate <=> L-Aspartate 4-semialdehyde. L-Aspartate 4-semialdehyde + Orthophosphate + NADP+ <=> 4-Phospho-L-aspartate + NADPH + H+ (R02291, EC 1.2.1.11). Catalysed by aspartate-semialdehyde dehydrogenase: AOLE_17290.
3. L-Aspartate 4-semialdehyde <=> L-2,4-Diaminobutanoate. L-Glutamate + L-Aspartate 4-semialdehyde <=> 2-Oxoglutarate + L-2,4-Diaminobutanoate (R06977, EC 2.6.1.76). Catalysed by diaminobutyrate-2-oxoglutarate transaminase: AOLE_04880.
4. L-2,4-Diaminobutanoate <=> N(gamma)-Acetyldiaminobutyrate. Reaction R06978. No gene is listed for this step.
5. N(gamma)-Acetyldiaminobutyrate <=> Ectoine. Reaction R06979. No gene is listed for this step.

Entner-Doudoroff pathway, glucose-6P => glyceraldehyde-3P + pyruvate (module M00008, partly present)
1. beta-D-Glucose 6-phosphate <=> D-Glucono-1,5-lactone 6-phosphate. Reaction R02736. No gene is listed for this step.
2. D-Glucono-1,5-lactone 6-phosphate <=> 6-Phospho-D-gluconate. Reaction R02035 (AOLE_06500), as in step 2 of module M00004.
3. 6-Phospho-D-gluconate <=> 2-Dehydro-3-deoxy-6-phospho-D-gluconate. 6-Phospho-D-gluconate <=> 2-Dehydro-3-deoxy-6-phospho-D-gluconate + H2O (R02036, EC 4.2.1.12). Catalysed by phosphogluconate dehydratase: AOLE_16995.
4. 2-Dehydro-3-deoxy-6-phospho-D-gluconate <=> D-Glyceraldehyde 3-phosphate + Pyruvate (R05605, EC 4.1.2.14). Catalysed by 2-dehydro-3-deoxyphosphogluconate aldolase / (4S)-4-hydroxy-2-oxoglutarate aldolase: AOLE_16990.

Assimilatory sulfate reduction, sulfate => H2S (module M00176, partly present)
1. Sulfate <=> Adenylyl sulfate. ATP + Sulfate <=> Diphosphate + Adenylyl sulfate (R00529, EC 2.7.7.4). Catalysed by sulfate adenylyltransferase subunit 1: AOLE_14330; sulfate adenylyltransferase subunit 2: AOLE_14335.
2. Adenylyl sulfate <=> 3'-Phosphoadenylyl sulfate. Reaction R00509. No gene is listed for this step.
3. 3'-Phosphoadenylyl sulfate <=> Sulfite. Thioredoxin + 3'-Phosphoadenylyl sulfate <=> Thioredoxin disulfide + Sulfite + Adenosine 3',5'-bisphosphate (R02021, EC 1.8.4.8). Catalysed by phosphoadenosine phosphosulfate reductase: AOLE_03330.
4. Sulfite <=> Hydrogen sulfide. Hydrogen sulfide + 3 NADP+ + 3 H2O <=> Sulfite + 3 NADPH + 3 H+ (R00858, EC 1.8.1.2). Catalysed by sulfite reductase (NADPH) flavoprotein alpha-component: AOLE_03205; sulfite reductase (NADPH) hemoprotein beta-component: AOLE_02990.

Assimilatory nitrate reduction, nitrate => ammonia (module M00531, partly present)
1. Nitrate <=> Nitrite. Nitrite + Acceptor + H2O <=> Nitrate + Reduced acceptor (R00798, EC 1.7.99.-). Catalysed by assimilatory nitrate reductase catalytic subunit: AOLE_07155.
2. Nitrite <=> Ammonia. Ammonia + 3 NAD+ + 2 H2O <=> Nitrite + 3 NADH + 3 H+ (R00787, EC 1.7.1.15, 1.7.1.4). Catalysed by nitrite reductase (NADH) large subunit: AOLE_07145; nitrite reductase [NAD(P)H] large subunit: AOLE_07150. Alternatively: Ammonia + 3 NADP+ + 2 H2O <=> Nitrite + 3 NADPH + 3 H+ (R00789, EC 1.7.1.4). Catalysed by nitrite reductase [NAD(P)H] large subunit: AOLE_07150.

Dimethylsulfoniopropionate (DMSP) degradation, demethylation pathway, DMSP => methanethiol (module M00990, partly present)
1. S,S-Dimethyl-beta-propiothetin <=> 3-(Methylthio)propanoate. Reaction R10333. No gene is listed for this step.
2. 3-(Methylthio)propanoate <=> 3-(Methylthio)propanoyl-CoA. ATP + 3-(Methylthio)propanoate + CoA <=> AMP + Diphosphate + 3-(Methylthio)propanoyl-CoA (R10820, EC 6.2.1.44). Catalysed by 3-(methylthio)propionyl---CoA ligase: AOLE_16510.
3. 3-(Methylthio)propanoyl-CoA <=> 3-(Methylthio)acryloyl-CoA. 3-(Methylthio)propanoyl-CoA + Acceptor <=> 3-(Methylthio)acryloyl-CoA + Reduced acceptor (R11130, EC 1.3.99.41). Catalysed by 3-(methylsulfanyl)propanoyl-CoA dehydrogenase: AOLE_01930, AOLE_02795, AOLE_02800.
4. 3-(Methylthio)acryloyl-CoA <=> Methanethiol + Acetaldehyde. Reaction R10936. No gene is listed for this step.

Further reactions
Acetyl-CoA <=> Malonyl-CoA. ATP + Acetyl-CoA + HCO3- <=> ADP + Orthophosphate + Malonyl-CoA (R00742, EC 6.4.1.2). Catalysed by acetyl-CoA carboxylase, biotin carboxylase subunit: AOLE_07070; acetyl-CoA carboxylase carboxyl transferase subunit alpha: AOLE_16420; acetyl-CoA carboxylase carboxyl transferase subunit beta: AOLE_02890; acetyl-CoA carboxylase biotin carboxyl carrier protein: AOLE_07075; acetyl-CoA/propionyl-CoA/long-chain acyl-CoA carboxylase, biotin carboxylase, biotin carboxyl carrier protein: AOLE_12485.
3-Hydroxypropionyl-CoA <=> Propenoyl-CoA. 3-Hydroxypropionyl-CoA <=> Propenoyl-CoA + H2O (R03045, EC 4.2.1.17). Catalysed by enoyl-CoA hydratase: AOLE_11925, AOLE_12910, AOLE_18800; 3-hydroxyacyl-CoA dehydrogenase / enoyl-CoA hydratase / 3-hydroxybutyryl-CoA epimerase: AOLE_02960; 3-hydroxyacyl-CoA dehydrogenase / enoyl-CoA hydratase / 3-hydroxybutyryl-CoA epimerase / enoyl-CoA isomerase: fadB.
Propanoyl-CoA <=> (S)-Methylmalonyl-CoA. ATP + Propanoyl-CoA + HCO3- <=> ADP + Orthophosphate + (S)-Methylmalonyl-CoA (R01859, EC 6.4.1.3). Catalysed by acetyl-CoA/propionyl-CoA/long-chain acyl-CoA carboxylase, biotin carboxylase, biotin carboxyl carrier protein: AOLE_12485.
Crotonoyl-CoA <=> (S)-3-Hydroxybutanoyl-CoA. (S)-3-Hydroxybutanoyl-CoA <=> Crotonoyl-CoA + H2O (R03026, EC 4.2.1.17). Catalysed by enoyl-CoA hydratase: AOLE_11925, AOLE_12910, AOLE_18800; 3-hydroxyacyl-CoA dehydrogenase / enoyl-CoA hydratase / 3-hydroxybutyryl-CoA epimerase: AOLE_02960; 3-hydroxyacyl-CoA dehydrogenase / enoyl-CoA hydratase / 3-hydroxybutyryl-CoA epimerase / enoyl-CoA isomerase: fadB.
(S)-3-Hydroxybutanoyl-CoA <=> Acetoacetyl-CoA. (S)-3-Hydroxybutanoyl-CoA + NAD+ <=> Acetoacetyl-CoA + NADH + H+ (R01975, EC 1.1.1.35). Catalysed by 3-hydroxyacyl-CoA dehydrogenase / enoyl-CoA hydratase / 3-hydroxybutyryl-CoA epimerase: AOLE_02960; 3-hydroxyacyl-CoA dehydrogenase / enoyl-CoA hydratase / 3-hydroxybutyryl-CoA epimerase / enoyl-CoA isomerase: fadB.
Acetoacetyl-CoA <=> Acetyl-CoA. 2 Acetyl-CoA <=> CoA + Acetoacetyl-CoA (R00238, EC 2.3.1.16, 2.3.1.9). Catalysed by acetyl-CoA C-acetyltransferase: AOLE_02965, AOLE_03005, AOLE_06915, AOLE_10115; acetyl-CoA acyltransferase: fadA.
2-Hydroxymuconate <=> gamma-Oxalocrotonate (R03966, EC 5.3.2.6). Catalysed by 4-oxalocrotonate tautomerase: AOLE_06990.
2-Hydroxy-5-methyl-cis,cis-muconate <=> 2-Oxo-5-methyl-cis-muconate (R05389, EC 5.3.2.6). Catalysed by 4-oxalocrotonate tautomerase: AOLE_06990.
Oxaloacetate + Acetyl-CoA <=> Citrate. Citrate + CoA <=> Acetyl-CoA + H2O + Oxaloacetate (R00351, EC 2.3.3.1, 2.3.3.5). Catalysed by citrate synthase: AOLE_03680; 2-methylcitrate synthase: AOLE_19000.
Isocitrate <=> Oxalosuccinate. Isocitrate + NADP+ <=> Oxalosuccinate + NADPH + H+ (R01899, EC 1.1.1.42). Catalysed by isocitrate dehydrogenase: AOLE_04755, AOLE_04765.
Oxalosuccinate <=> 2-Oxoglutarate. Oxalosuccinate <=> 2-Oxoglutarate + CO2 (R00268, EC 1.1.1.42). Catalysed by isocitrate dehydrogenase: AOLE_04755, AOLE_04765.
2-Oxoglutarate <=> L-Glutamate. L-Glutamate + NADP+ + H2O <=> 2-Oxoglutarate + Ammonia + NADPH + H+ (R00248, EC 1.4.1.13, 1.4.1.3, 1.4.1.4). Catalysed by glutamate dehydrogenase (NAD(P)+): AOLE_01795; glutamate dehydrogenase (NADP+): AOLE_14205; glutamate synthase (NADPH) large chain: gltB (AOLE_01515); glutamate synthase (NADPH) small chain: gltD (AOLE_01520).
5-Oxopentanoate <=> Glutarate. 5-Oxopentanoate + NAD+ + H2O <=> Glutarate + NADH + H+ (R02401, EC 1.2.1.20). Catalysed by succinate-semialdehyde dehydrogenase / glutarate-semialdehyde dehydrogenase: AOLE_00995, AOLE_15425.
Glutarate <=> Glutaryl-CoA. Glutarate + Succinyl-CoA <=> Glutaryl-CoA + Succinate (R13035, EC 2.8.3.-). Catalysed by glutaryl-CoA transferase: AOLE_11970, AOLE_16155.
Glutaryl-CoA <=> Crotonoyl-CoA. Glutaryl-CoA + Electron-transferring flavoprotein <=> Crotonoyl-CoA + Reduced electron-transferring flavoprotein + CO2 (R02488, EC 1.3.8.6). Catalysed by glutaryl-CoA dehydrogenase: AOLE_16165.
L-Lysine <=> D-Lysine (R00460, EC 5.1.1.10). Catalysed by amino-acid racemase: AOLE_06085.
Glycine <=> L-Serine. 5,10-Methylenetetrahydrofolate + Glycine + H2O <=> Tetrahydrofolate + L-Serine (R00945, EC 2.1.2.1). Catalysed by glycine hydroxymethyltransferase: glyA (AOLE_05490).
Hydroxypyruvate <=> D-Glycerate. D-Glycerate + NAD+ <=> Hydroxypyruvate + NADH + H+ (R01388, EC 1.1.1.81). Catalysed by glyoxylate/hydroxypyruvate/2-ketogluconate reductase: AOLE_05810.
D-Glycerate <=> 2-Phospho-D-glycerate. D-Glycerate + ATP <=> 2-Phospho-D-glycerate + ADP (R08572, EC 2.7.1.165). Catalysed by glycerate 2-kinase: AOLE_04090.
2-Phospho-D-glycerate <=> Phosphoenolpyruvate. 2-Phospho-D-glycerate <=> Phosphoenolpyruvate + H2O (R00658, EC 4.2.1.11). Catalysed by enolase 1/2/3: eno (AOLE_08350).
trans-Cinnamate <=> cis-3-(3-Carboxyethenyl)-3,5-cyclohexadiene-1,2-diol. trans-Cinnamate + Oxygen + NADH + H+ <=> cis-3-(3-Carboxyethenyl)-3,5-cyclohexadiene-1,2-diol + NAD+ (R06783, EC 1.14.12.19). Catalysed by 3-phenylpropionate/trans-cinnamate dioxygenase ferredoxin reductase component: AOLE_14590; 3-phenylpropionate/trans-cinnamate dioxygenase ferredoxin component: AOLE_06115.
Acetate <=> Acetyl-CoA. ATP + Acetate + CoA <=> AMP + Diphosphate + Acetyl-CoA (R00235, EC 6.2.1.1). Catalysed by acetyl-CoA synthetase: AOLE_00840, AOLE_18810.
10-Formyltetrahydrofolate <=> 5,10-Methenyltetrahydrofolate. 5,10-Methenyltetrahydrofolate + H2O <=> 10-Formyltetrahydrofolate + H+ (R01655, EC 3.5.4.9). Catalysed by methylenetetrahydrofolate dehydrogenase (NADP+) / methenyltetrahydrofolate cyclohydrolase: AOLE_03860.
5,10-Methenyltetrahydrofolate <=> 5,10-Methylenetetrahydrofolate. 5,10-Methylenetetrahydrofolate + NADP+ <=> 5,10-Methenyltetrahydrofolate + NADPH (R01220, EC 1.5.1.5). Catalysed by methylenetetrahydrofolate dehydrogenase (NADP+) / methenyltetrahydrofolate cyclohydrolase: AOLE_03860.
5,10-Methylenetetrahydrofolate <=> 5-Methyltetrahydrofolate. 5-Methyltetrahydrofolate + NAD+ <=> 5,10-Methylenetetrahydrofolate + NADH + H+ (R07168, EC 1.5.1.54). Catalysed by methylenetetrahydrofolate reductase (NADH): AOLE_05340, AOLE_09250.
(2R)-3-Sulfolactate <=> 3-Sulfopyruvate. (2R)-3-Sulfolactate + NAD+ <=> 3-Sulfopyruvate + NADH + H+ (R07136, EC 1.1.1.37). Catalysed by malate dehydrogenase: AOLE_02365.
5-Carboxymethyl-2-hydroxymuconate <=> 5-Carboxy-2-oxohept-3-enedioate (R04379, EC 5.3.3.10). Catalysed by 5-carboxymethyl-2-hydroxymuconate isomerase: AOLE_06680.
3-Oxopropanoate <=> Acetyl-CoA. 3-Oxopropanoate + CoA + NAD+ <=> Acetyl-CoA + CO2 + NADH + H+ (R00705, EC 1.2.1.18, 1.2.1.27). Catalysed by malonate-semialdehyde dehydrogenase (acetylating) / methylmalonate-semialdehyde dehydrogenase: AOLE_09085, AOLE_18820.
3-Oxopropanoate <=> Acetyl-CoA. 3-Oxopropanoate + CoA + NADP+ <=> Acetyl-CoA + CO2 + NADPH + H+ (R00706, EC 1.2.1.18). Catalysed by malonate-semialdehyde dehydrogenase (acetylating) / methylmalonate-semialdehyde dehydrogenase: AOLE_09085, AOLE_18820.
(S)-Malate <=> Pyruvate + CO2. (S)-Malate + NADP+ <=> Pyruvate + CO2 + NADPH + H+ (R00216, EC 1.1.1.40). Catalysed by malate dehydrogenase (oxaloacetate-decarboxylating)(NADP+): AOLE_05325.
Acetaldehyde <=> Acetate. Acetaldehyde + NADP+ + H2O <=> Acetate + NADPH + H+ (R00711, EC 1.2.1.-). Catalysed by aldehyde dehydrogenase: AOLE_06655.
Glycolate <=> Glyoxylate. Glycolate + NADP+ <=> Glyoxylate + NADPH + H+ (R00465, EC 1.1.1.79). Catalysed by glyoxylate/hydroxypyruvate/2-ketogluconate reductase: AOLE_05810.
Succinate <=> Succinyl-CoA. Succinyl-CoA + Acetate <=> Acetyl-CoA + Succinate (R10343, EC 2.8.3.18). Catalysed by succinyl-CoA:acetate CoA-transferase: AOLE_01295.
Fumarate + Acetoacetate <=> 4-Fumarylacetoacetate. Acetoacetate + Fumarate <=> 4-Fumarylacetoacetate + H2O (R01364, EC 3.7.1.2). Catalysed by fumarylacetoacetase: AOLE_00320.
(S)-Malate <=> Glyoxylate. (S)-Malate + CoA <=> Acetyl-CoA + H2O + Glyoxylate (R00472, EC 2.3.3.9). Catalysed by malate synthase: AOLE_10740.
Phosphonoacetaldehyde <=> Acetaldehyde. Phosphonoacetaldehyde + H2O <=> Acetaldehyde + Orthophosphate (R00747, EC 3.11.1.1). Catalysed by phosphonoacetaldehyde hydrolase: AOLE_11985.
Pyruvate <=> Acetyl-CoA. Pyruvate + CoA + NAD+ <=> Acetyl-CoA + CO2 + NADH + H+ (R00209, EC 1.2.1.104). Catalysed by pyruvate dehydrogenase E1 component: aceE (AOLE_00750); dihydrolipoyl dehydrogenase: AOLE_02565, AOLE_03725, AOLE_10245; pyruvate dehydrogenase E2 component (dihydrolipoyllysine-residue acetyltransferase): AOLE_00755, AOLE_10250.
Succinate semialdehyde <=> Succinate. Succinate semialdehyde + NAD+ + H2O <=> Succinate + NADH + H+ (R00713, EC 1.2.1.16). Catalysed by succinate-semialdehyde dehydrogenase / glutarate-semialdehyde dehydrogenase: AOLE_00995, AOLE_15425.
Succinate semialdehyde <=> Succinate. Succinate semialdehyde + NADP+ + H2O <=> Succinate + NADPH + H+ (R00714, EC 1.2.1.16, 1.2.1.79). Catalysed by succinate-semialdehyde dehydrogenase / glutarate-semialdehyde dehydrogenase: AOLE_00995, AOLE_15425.
(S)-3-Hydroxybutanoyl-CoA <=> Acetoacetyl-CoA. (S)-3-Hydroxybutanoyl-CoA + NADP+ <=> Acetoacetyl-CoA + NADPH + H+ (R01976, EC 1.1.1.157). Catalysed by 3-hydroxybutyryl-CoA dehydrogenase: AOLE_11935, AOLE_12900.
4-Methylcatechol <=> 3-Methyl-cis,cis-hexadienedioate. 4-Methylcatechol + Oxygen <=> 3-Methyl-cis,cis-hexadienedioate (R05299, EC 1.13.11.1). Catalysed by catechol 1,2-dioxygenase: AOLE_08615.
3-Methyl-cis,cis-hexadienedioate <=> 3-Methylmuconolactone (R09229, EC 5.5.1.1). Catalysed by muconate cycloisomerase: AOLE_08625.
Oxaloacetate <=> Phosphoenolpyruvate. GTP + Oxaloacetate <=> GDP + Phosphoenolpyruvate + CO2 (R00431, EC 4.1.1.32). Catalysed by phosphoenolpyruvate carboxykinase (GTP): AOLE_03890.
Oxaloacetate <=> Phosphoenolpyruvate. ITP + Oxaloacetate <=> IDP + Phosphoenolpyruvate + CO2 (R00726, EC 4.1.1.32). Catalysed by phosphoenolpyruvate carboxykinase (GTP): AOLE_03890.
Adipyl-CoA <=> 5-Carboxy-2-pentenoyl-CoA. Adipyl-CoA + FAD <=> 5-Carboxy-2-pentenoyl-CoA + FADH2 (R06943, EC 1.3.99.-). Catalysed by acyl-CoA dehydrogenase: AOLE_11920, AOLE_11975.
L-Glutamate <=> L-Glutamine. 2 L-Glutamate + NADP+ <=> L-Glutamine + 2-Oxoglutarate + NADPH + H+ (R00114, EC 1.4.1.13). Catalysed by glutamate synthase (NADPH) large chain: gltB; glutamate synthase (NADPH) small chain: gltD.
L-Glutamate <=> 2-Oxoglutarate. L-Glutamate + NAD+ + H2O <=> 2-Oxoglutarate + Ammonia + NADH + H+ (R00243, EC 1.4.1.3). Catalysed by glutamate dehydrogenase (NAD(P)+): AOLE_01795.
2-Oxoglutarate <=> Succinyl-CoA. 2-Oxoglutarate + CoA + NAD+ <=> Succinyl-CoA + CO2 + NADH + H+ (R08549, EC 1.2.1.105). Catalysed by 2-oxoglutarate dehydrogenase E1 component: sucA (AOLE_03715); dihydrolipoyl dehydrogenase: AOLE_02565, AOLE_03725, AOLE_10245; 2-oxoglutarate dehydrogenase E2 component (dihydrolipoamide succinyltransferase): AOLE_03720.
4-Aminobutanoate <=> Succinate semialdehyde. 4-Aminobutanoate + 2-Oxoglutarate <=> Succinate semialdehyde + L-Glutamate (R01648, EC 2.6.1.19). Catalysed by 4-aminobutyrate aminotransferase: AOLE_00990.
L-Glutamate <=> L-Glutamyl-tRNA(Glu). tRNA(Glu) + L-Glutamate + ATP <=> L-Glutamyl-tRNA(Glu) + Diphosphate + AMP (R05578, EC 6.1.1.17). Catalysed by glutamyl-tRNA synthetase: gltX (AOLE_01405).
L-Glutamyl-tRNA(Glu) <=> (S)-4-Amino-5-oxopentanoate. L-Glutamyl-tRNA(Glu) + NADPH + H+ <=> (S)-4-Amino-5-oxopentanoate + tRNA(Glu) + NADP+ (R04109, EC 1.2.1.70). Catalysed by glutamyl-tRNA reductase: hemA (AOLE_15500).
(S)-4-Amino-5-oxopentanoate <=> 5-Aminolevulinate. 5-Aminolevulinate <=> (S)-4-Amino-5-oxopentanoate (R02272, EC 5.4.3.8). Catalysed by glutamate-1-semialdehyde 2,1-aminomutase: AOLE_04825.
5-Aminolevulinate <=> Porphobilinogen. 2 5-Aminolevulinate <=> Porphobilinogen + 2 H2O (R00036, EC 4.2.1.24). Catalysed by porphobilinogen synthase: AOLE_15175.
Porphobilinogen <=> Hydroxymethylbilane. 4 Porphobilinogen + H2O <=> Hydroxymethylbilane + 4 Ammonia (R00084, EC 2.5.1.61). Catalysed by hydroxymethylbilane synthase: hemC (AOLE_18095).
Hydroxymethylbilane <=> Uroporphyrinogen III. Hydroxymethylbilane <=> Uroporphyrinogen III + H2O (R03165, EC 4.2.1.75). Catalysed by uroporphyrinogen-III synthase: AOLE_18090.
Uroporphyrinogen III <=> Precorrin 2. 2 S-Adenosyl-L-methionine + Uroporphyrinogen III <=> 2 S-Adenosyl-L-homocysteine + Precorrin 2 (R03194, EC 2.1.1.107). Catalysed by uroporphyrin-III C-methyltransferase / precorrin-2 dehydrogenase / sirohydrochlorin ferrochelatase: AOLE_03580.
Precorrin 2 <=> Sirohydrochlorin. Precorrin 2 + NAD+ <=> Sirohydrochlorin + NADH + H+ (R03947, EC 1.3.1.76). Catalysed by uroporphyrin-III C-methyltransferase / precorrin-2 dehydrogenase / sirohydrochlorin ferrochelatase: AOLE_03580.
Isocitrate <=> Glyoxylate. Isocitrate <=> Succinate + Glyoxylate (R00479, EC 4.1.3.1). Catalysed by isocitrate/methylisocitrate lyase: AOLE_14300.
